1689.18 (emmamglass/PATHGENN): C5-Branched dibasic acid metabolism
Organism: Bifidobacterium dentium
3 reactions and 3 genes.
The model file names no subsystems; reactions are grouped by the subsystem or pathway that their identifiers have in BiGG, VMH, KEGG or MetaCyc, so a group may be only a fragment of its pathway.
Identifiers like bri:FDF13_04885 are KEGG genes, often of other species, which seem to stand in for this genome's matching genes.

1. Succinyl-CoA:citramalate CoA-transferase (rxn02258_c), EC 2.8.3.7
   Succinyl-CoA + S-Citramalate <=> L-Citramalyl-CoA + Succinate  (cytosol)
   Genes: bri:FDF13_04885

2. Succinyl-CoA:citramalate CoA-transferase (rxn01734_c), EC 2.8.3.20, 2.8.3.7
   Itaconate + Succinyl-CoA <=> Itaconyl-CoA + Succinate  (cytosol)
   Genes: bri:FDF13_04885

3. Itaconate--CoA ligase (ADP-forming) (rxn30152_c), EC 6.2.1.5
   ATP + CoA + Itaconate <=> ADP + Phosphate + Itaconyl-CoA  (cytosol)
   Genes: bde:BDP_1171 or bde:BDP_1172

Genes: bri:FDF13_04885, bde:BDP_1171, bde:BDP_1172